SRR9222076.asm1 (Gibbons-Lab/2021_microbiome_course_data): Glycine and Serine Metabolism
Organism: an organism or community that the file does not name
15 reactions and 14 genes.
The model file names no subsystems; reactions are grouped by the subsystem or pathway that their identifiers have in BiGG, VMH, KEGG or MetaCyc, so a group may be only a fragment of its pathway.

1. 4-hydroxy-L-threonine aldolase (4HTHRA)
   4-Hydroxy-L-threonine <-> Glycolaldehyde + Glycine  (cytosol)
   Genes: k141_106_57

2. Glycine hydroxymethyltransferase, reversible (GHMT2r), EC 2.1.2.1
   L-Serine + 5,6,7,8-Tetrahydrofolate <-> Glycine + H2O + 5,10-Methylenetetrahydrofolate  (cytosol)
   Genes: k141_30_1

3. Glycine C-acetyltransferase (GLYAT), EC 2.3.1.29, 2.3.1.37
   Acetyl-CoA + Glycine <-> L-2-Amino-3-oxobutanoate + CoA  (cytosol)
   Genes: k141_39_34

4. (S)-alpha-hydroxyglutarate dehydrogenase (AHGDx), EC 1.1.1.272, 1.1.1.399
   (S)-2-Hydroxyglutarate + NAD+ <-> 2-Oxoglutarate + H+ + NADH  (cytosol)
   Genes: k141_81_6

5. D-serine dehydrogenase (DSERDHr)
   NADP+ + D-Serine <-> 2-Aminomalonate semialdehyde + H+ + NADPH  (cytosol)
   Genes: k141_117_50

6. L-serine dehydrogenase (LSERDHr), EC 1.1.1.276
   NADP+ + L-Serine <-> 2-Aminomalonate semialdehyde + H+ + NADPH  (cytosol)
   Genes: k141_117_50

7. Glycerate kinase (GLYCK2), EC 2.7.1.165, 2.7.1.31
   ATP + (R)-Glycerate -> D-Glycerate 2-phosphate + ADP + H+  (cytosol)
   Genes: k141_81_119

8. Homoserine dehydrogenase  NADH   irreversible (HSDxi), EC 1.1.1.3
   L-Aspartate 4-semialdehyde + H+ + NADH -> L-Homoserine + NAD+  (cytosol)
   Genes: k141_173_22

9. Phosphoglycerate dehydrogenase (PGCD), EC 1.1.1.95
   3-Phospho-D-glycerate + NAD+ -> 3-Phosphohydroxypyruvate + H+ + NADH  (cytosol)
   Genes: k141_81_6

10. Phosphoserine transaminase (PSERT), EC 2.6.1.52
   3-Phosphohydroxypyruvate + L-Glutamate -> 2-Oxoglutarate + O-Phospho-L-serine  (cytosol)
   Genes: k141_81_7

11. Phosphoserine phosphatase (L-serine) (PSP_L), EC 3.1.3.3
   H2O + O-Phospho-L-serine -> Phosphate + L-Serine  (cytosol)
   Genes: k141_103_34 or k141_159_40

12. L-serine deaminase (SERD_L), EC 4.3.1.15, 4.3.1.17, 4.3.1.19
   L-Serine -> Ammonium + Pyruvate  (cytosol)
   Genes: k141_182_34

13. Sarcosine oxidase (SARCOX), EC 1.5.3.1
   H2O + O2 + Sarcosine -> Formaldehyde + Glycine + Hydrogen peroxide  (cytosol)
   Genes: k141_47_91

14. D-serine deaminase (SERD_D), EC 4.3.1.18
   D-Serine -> Ammonium + Pyruvate  (cytosol)
   Genes: k141_182_34

15. L-threonine dehydrogenase (THRD), EC 1.1.1.103
   NAD+ + L-Threonine -> L-2-Amino-3-oxobutanoate + H+ + NADH  (cytosol)
   Genes: k141_103_165 or k141_39_33